One subsystem of Roseibium_suaedae (AuReMe/HoloInteract), a genome-scale metabolic model of Roseibium suaedae: 3 reactions and 1 gene.

- NADPH + H2O -> (R)-NADPHX in the cytosol. RXN-20456, no gene assigned.
- NADPH + H2O -> (S)-NADPHX in the cytosol. RXN-20457, no gene assigned.
- (S)-NADPHX + ADP -> NADPH + AMP + phosphate + H+ in the cytosol. ADP-dependent NAD(P)H-hydrate dehydratase, encoded by BUA94_RS07410.

Subsystem: NADPH repair (prokaryotes)